N-Oxide Electron Transfer (SMP0652388)

Organism: Pseudomonas aeruginosa
Category: Metabolite Pathway / Metabolic
Propagated by homology from SMP0001903

Description:
The pathway can start in various spots. First step in this case starts with NADH interacting with a menaquinone oxidoreductase resulting in the release of a NADH and a hydrogen Ion, at the same time in the inner membrane a menaquinone interacts with 2 electrons and 2 hydrogen ions thus releasing a menaquinol. This allows for 4 hydrogen ions to be transferred from the cytosol to the periplasmic space. The menaquinol then interacts with a trimethylamine N-oxide reductase resulting in the release of 2 hydrogen ion and 2 electrons. At the same time trimethylamine N-oxide and 3 hydrogen ions interact with the enzyme trimethylamine N-oxide reductase resulting in the release of a trimethylamine and a water molecule, this reaction happening in the periplasmic space. The second set of reactions starts with a hydrogen interacting with a menaquinone oxidoreductase resulting in the release of two electrons being released into the inner membrane which then react with with 2 hydrogen ion and a menaquinone to produce a menaquinol. This menaquinol then reacts with a trimethylamine N-oxide reductase following the same steps as mentioned before. The third set of reactions starts with with formate interacting with a formate dehydrogenase-O resulting in a release of carbon dioxide and a hydrogen ion, this releases 2 electrons that interact with a menaquinone and two hydrogen ions. This releases a menaquinol which then reacts with a trimethylamine N-oxide reductase following the same steps as mentioned before